Path2Models BMID000000140555: Biosynthesis of unsaturated fatty acids
Organism: Brucella melitensis (strain M5-90)
10 reactions and 18 genes.
The model assigns no subsystems; reactions are grouped by the KEGG pathway of their KEGG reaction, so a group may be only a fragment of its pathway. Arrows are two-way because the pipeline did not curate directions.

1. R07765, EC 1.3.1.93
   H(+) + NADH(2-) + (2E)-Octadecenoyl-[acp] <-> Octadecanoyl-[acyl-carrier protein] + NAD(+)  (intracellular)
   Genes: BM590_A0441 or BM590_A2159

2. R07764, EC 4.2.1.134
   H2O + (2E)-Octadecenoyl-[acp] <-> 3-Hydroxyoctadecanoyl-[acp]  (intracellular)
   Genes: BM590_A1152

3. R07763, EC 1.1.1.100
   H(+) + 3-Oxostearoyl-[acp] + NADPH <-> 3-Hydroxyoctadecanoyl-[acp] + NADP(+)  (intracellular)
   Genes: BM590_A0476 or BM590_A2022 or BM590_B0031 or BM590_B0365 or BM590_B0740 or BM590_B0989

4. R07759, EC 1.1.1.-, 1.1.1.211, 1.1.1.330
   H(+) + 3-oxooctadecanoyl-CoA(4-) + NADPH <-> 3-hydroxyoctadecanoyl-CoA(4-) + NADP(+)  (intracellular)
   Genes: BM590_A0476 or BM590_A2022 or BM590_B0031 or BM590_B0365 or BM590_B0740 or BM590_B0989

5. R07762, EC 2.3.1.179, 2.3.1.199, 2.3.1.41
   CO(2) + 3-Oxostearoyl-[acp] + holo-[acyl-carrier protein] <-> carboxyacetyl-[acyl-carrier protein] + palmitoyl-[acyl-carrier protein]  (intracellular)
   Genes: BM590_A0478 or BM590_A0860 or BM590_A0861 or BM590_A2160

6. R07951, EC 4.2.1.-
   H2O + (2E,6Z,9Z,12Z,15Z,18Z)-Tetracosahexa-2,6,9,12,15,18-enoyl-CoA <-> (6Z,9Z,12Z,15Z,18Z)-3-Hydroxytetracosapenta-6,9,12,15,18-enoyl-CoA  (intracellular)
   Genes: BM590_B0759

7. Palmitoyl-CoA hydrolase, EC 3.1.2.2, 3.1.2.22
   H2O + palmitoyl-CoA <-> H(+) + palmitate + CoA  (intracellular)
   Genes: BM590_A1506 or BM590_A1882 or BM590_A0082 or BM590_A0317

8. Stearoyl-CoA hydrolase, EC 3.1.2.2, 3.1.2.20
   H2O + stearoyl-CoA(4-) <-> H(+) + CoA + stearate  (intracellular)
   Genes: BM590_A1882 or BM590_A0082

9. Oleoyl-CoA hydrolase, EC 3.1.2.-, 3.1.2.2, 3.1.2.20
   H2O + oleoyl-CoA(4-) <-> H(+) + CoA + oleate  (intracellular)
   Genes: BM590_A1882 or BM590_A0082

10. R07935, EC 4.2.1.-, 4.2.1.74
   H2O + (2E,6Z,9Z,12Z,15Z,18Z,21Z)-Tetracosahepta-2,6,9,12,15,18,21-enoyl- CoA <-> (6Z,9Z,12Z,15Z,18Z,21Z)-3-Hydroxytetracosahexa-6,9,12,15,18,21- enoyl-CoA  (intracellular)
   Genes: BM590_B0759

Genes: BM590_A0441, BM590_A2159, BM590_A1152, BM590_A0478, BM590_A0860, BM590_A0861, BM590_A2160, BM590_A0476, BM590_A2022, BM590_B0031, BM590_B0365, BM590_B0740, BM590_B0989, BM590_B0759, BM590_A1506, BM590_A1882, BM590_A0082, BM590_A0317